Riboflavin metabolism in an organism or community that the file does not name
Subsystem of SRR9205705.asm1 (Gibbons-Lab/2021_microbiome_course_data), a genome-scale metabolic model of an organism or community that the file does not name. It holds 3 reactions and 4 genes.
The model file names no subsystems; reactions are grouped by the subsystem or pathway that their identifiers have in BiGG, VMH, KEGG or MetaCyc, so a group may be only a fragment of its pathway.

1. Acid phosphatase (FMN) (ACP1_FMN), EC 3.1.3.102, 3.1.3.2
   FMN C17H19N4O9P + H2O → Phosphate + Riboflavin C17H20N4O6  (cytosol)
   Genes: k141_47_55 or k141_54_63

2. GTP cyclohydrolase II (GTPCII)
   GTP + 3 H2O → 2 5 Diamino 6 hydroxy 4 5 phosphoribosylamino pyrimidine + Formate + 2 H+ + Diphosphate  (cytosol)
   Genes: k141_59_144

3. Diaminohydroxyphosphoribosylaminopyrimidine deaminase (DHPPDA)
   2 5 Diamino 6 hydroxy 4 5 phosphoribosylamino pyrimidine + H2O + H+ → 5-Amino-6-(5'-phosphoribosylamino)uracil + Ammonium  (cytosol)
   Genes: k141_8_35